# Cardiolipin Biosynthesis CL(a-13:0/17:0/17:0/24:0) (SMP0664719)

Organism: Rattus norvegicus
Category: Metabolite Pathway / Metabolic
Propagated by homology from SMP0224209

## Description
Cardiolipin (CL) is an important component of the inner mitochondrial membrane where it constitutes about 20% of the total lipid composition. It is essential for the optimal function of numerous enzymes that are involved in mitochondrial energy metabolism (Wikipedia). Cardiolipin biosynthesis occurs mainly in the mitochondria, but there also exists an alternative synthesis route for CDP-diacylglycerol that takes place in the endoplasmic reticulum. This second route may supplement this pathway. All membrane-localized enzymes are coloured dark green in the image. First, dihydroxyacetone phosphate (or glycerone phosphate) from glycolysis is used by the cytosolic enzyme glycerol-3-phosphate dehydrogenase [NAD(+)] to synthesize sn-glycerol 3-phosphate. Second, the mitochondrial outer membrane enzyme glycerol-3-phosphate acyltransferase esterifies an acyl-group to the sn-1 position of sn-glycerol 3-phosphate to form 1-acyl-sn-glycerol 3-phosphate (lysophosphatidic acid or LPA). Third, the enzyme 1-acyl-sn-glycerol-3-phosphate acyltransferase converts LPA into phosphatidic acid (PA or 1,2-diacyl-sn-glycerol 3-phosphate) by esterifying an acyl-group to the sn-2 position of the glycerol backbone. PA is then transferred to the inner mitochondrial membrane to continue cardiolipin synthesis. Fourth, magnesium-dependent phosphatidate cytidylyltransferase catalyzes the conversion of PA into CDP-diacylglycerol. Fifth, CDP-diacylglycerol--glycerol-3-phosphate 3-phosphatidyltransferase synthesizes phosphatidylglycerophosphate (PGP). Sixth, phosphatidylglycerophosphatase and protein-tyrosine phosphatase dephosphorylates PGP to form phosphatidylglycerol (PG). Last, cardiolipin synthase catalyzes the synthesis of cardiolipin by transferring a phosphatidyl group from a second CDP-diacylglycerol to PG. It requires a divalent metal cation cofactor.

## References
PMID 15057822, PMID 22673903, PMID 15489334, PMID 15632090